Phosphatidylethanolamine Biosynthesis PE(18:2(9Z,12Z)/18:1(9Z)) (SMP0150570, PW152239)

Organism: Bos taurus
Category: Metabolite Pathway / Metabolic
Propagated by homology from SMP0015294

Summary:
Phosphatidylethanolamines (PE) are a class of phospholipids that incorporate a phosphoric acid headgroup into a diacylglycerol backbone. They are the second most abundant phospholipid in eukaryotic cell membranes, and contrary to phosphatidylcholine, it is concentrated with phosphatidylserine in the cell membrane's inner leaflet. In Homo sapiens, there exist two phosphatidylethanolamine biosynthesis pathways. In the visualization, all enzymes that are dark green in colour are membrane-localized. The first pathway synthesizes phosphatidylethanolamine from ethanolamine via the Kennedy pathway. First, the cytosol-localized enzyme choline/ethanolamine kinase catalyzes the conversion of choline into phosphocholine. Second, choline-phosphate cytidylyltransferase, localized to the endoplasmic reticulum membrane, catalyzes the conversion of phosphocholine to CDP-choline. Last, choline/ethanolaminephosphotransferase catalyzes phosphatidylcholine biosynthesis from CDP-choline. It requires either magnesium or manganese ions as cofactors. Phosphatidylethanolamine is also synthesized from phosphatidylserine at the mitochondrial inner membrane by phosphatidylserine decarboxylase. Phosphatidylserine, itself, is synthesized using a base-exchange reaction with phosphatidylcholine. This reaction is catalyzed by phosphatidylserine synthase which is located in the endoplasmic reticulum membrane.

Reactions among these elements:
1. Ethanolamine + Adenosine triphosphate => O-Phosphoethanolamine + Adenosine diphosphate + Hydrogen Ion; enzyme: Choline/ethanolamine kinase
2. Cytidine triphosphate + O-Phosphoethanolamine => Pyrophosphate + CDP-ethanolamine; enzyme: Ethanolamine-phosphate cytidylyltransferase (PCYT2)
3. CDP-ethanolamine + DG(18:2(9Z,12Z)/18:1(9Z)/0:0) => Cytidine monophosphate + PE(18:2(9Z,12Z)/18:1(9Z)); enzyme: Choline/ethanolaminephosphotransferase
4. PC(18:2(9Z,12Z)/18:1(9Z)) + L-Serine => Choline + PS(18:2(9Z,12Z)/18:1(9Z)); enzyme: Phosphatidylserine synthase
5. PS(18:2(9Z,12Z)/18:1(9Z)) => PE(18:2(9Z,12Z)/18:1(9Z)) + Carbon dioxide; enzyme: Phosphatidylserine decarboxylase

Proteins:
Ethanolamine-phosphate cytidylyltransferase (PCYT2, Q5EA75)

Metabolites:
Adenosine diphosphate; Adenosine triphosphate; Carbon dioxide; CDP-ethanolamine; Choline; Cytidine monophosphate; Cytidine triphosphate; DG(18:2(9Z,12Z)/18:1(9Z)/0:0); Ethanolamine; Hydrogen Ion; L-Serine; O-Phosphoethanolamine; PC(18:2(9Z,12Z)/18:1(9Z)); PE(18:2(9Z,12Z)/18:1(9Z)); Phosphatidylcholine; PS(18:2(9Z,12Z)/18:1(9Z)); Pyrophosphate

References:
PMID 19393038, PMID 16305752, PMID 6859873